Folate biosynthesis in Enterococcus sp. HSIEG1
Subsystem of 1316414.3 (emmamglass/PATHGENN), a genome-scale metabolic model of Enterococcus sp. HSIEG1. It holds 8 reactions and 5 genes.
The model file names no subsystems; reactions are grouped by the subsystem or pathway that their identifiers have in BiGG, VMH, KEGG or MetaCyc, so a group may be only a fragment of its pathway.
The model names genes by KEGG entries, such as fnc:HMPREF0946_00775. These are probably homologs, not this organism's own genes.

reaction | equation | compartment | EC | gene rule | PMID
Gtp 8,9-Hydrolase | H2O + GTP -> Formamidopyrimidine nucleoside triphosphate + H+ | cytosol | 3.5.4.16 | fnc:HMPREF0946_00775 | -
Formamidopyrimidine Nucleoside Triphosphate Amidohydrolase | H2O + Formamidopyrimidine nucleoside triphosphate <-> Formate + 2,5-Diaminopyrimidine nucleoside triphosphate + H+ | cytosol | 3.5.4.16 | fnc:HMPREF0946_00775 | -
2,5-Diaminopyrimidine Nucleoside Triphosphate Mutase | 2,5-Diaminopyrimidine nucleoside triphosphate <-> 2,5-Diamino-6-(5'-triphosphoryl-3',4'-trihydroxy-2'-oxopentyl)- amino-4-oxopyrimidine | cytosol | 3.5.4.16 | fnc:HMPREF0946_00775 | -
2-Amino-4-Hydroxy-6-(Erythro-1,2,3-Trihydroxypropyl) Dihydropteridine Triphosphate Hydrolase | 2,5-Diamino-6-(5'-triphosphoryl-3',4'-trihydroxy-2'-oxopentyl)- amino-4-oxopyrimidine -> 7,8-Dihydroneopterin 3'-triphosphate + H2O | cytosol | 3.5.4.16 | fnc:HMPREF0946_00775 | -
2-Amino-4-Hydroxy-6-(Erythro-1,2,3-Trihydroxypropyl) Dihydropteridine Triphosphate Lyase | 7,8-Dihydroneopterin 3'-triphosphate <-> Triphosphate + 6-Pyruvoyltetrahydropterin | cytosol | 4.2.3.12 | lko:ABN16_08220 | -
7,8-Dihydroneopterin 3'-Triphosphate Acetaldehyde-Lyase (6-Carboxy-5,6,7,8-Tetrahydropterin And Triphosphate-Forming) | H2O + 7,8-Dihydroneopterin 3'-triphosphate <-> 2-amino-4-oxo-3,4,5,6,7,8-hexahydropteridine-6-carboxylate + Acetaldehyde + H+ + Triphosphate | cytosol | 4.1.2.50 | lko:ABN16_08220 | -
Molybdenum Cofactor Biosynthesis Protein 1 | H2O + GTP -> 8-amino-2,12,12-trihydroxy-4,4a,5a,6,9,10,11,11a,12,12a-decahydro-[1,3,2]dioxaphosphinino[4',5':5,6]pyrano[3,2-g]pteridine 2-oxide + PPi + H+ | cytosol | 4.1.99.18 | mtuh:I917_06110 | -
7,8-dihydrofolate synthetase | Dihydropteroate + ATP + L-Glutamate -> ADP + Phosphate + H+ + Dihydrofolate | cytosol | 6.3.2.12, 6.3.2.17 | ega:AL523_08405 or esg:EsVE80_01040 | -

Genes: fnc:HMPREF0946_00775, lko:ABN16_08220, mtuh:I917_06110, ega:AL523_08405, esg:EsVE80_01040